One subsystem of 1163741.3 (emmamglass/PATHGENN), a genome-scale metabolic model of Helicobacter pylori Shi169: 15 reactions and 10 genes.
The model file names no subsystems; reactions are grouped by the subsystem or pathway that their identifiers have in BiGG, VMH, KEGG or MetaCyc, so a group may be only a fragment of its pathway.
The model names genes by KEGG entries, such as lbj:LBJ_1632. These are probably homologs, not this organism's own genes.

1. Phsophatidyl-L-serine carboxy-lyase, EC 4.1.1.65
   ps_BS + H+ <=> Phosphatidylethanolamine + CO2  (cytosol)
   Genes: lbj:LBJ_1632 or hhq:HPSH169_06750

2. Phosphatidylethanolamine phosphatidohydrolase, EC 3.1.4.4
   H2O + Phosphatidylethanolamine <=> H+ + Aminoethanol + 1,2-diacyl-sn-glycerol 3-phosphate  (cytosol)
   Genes: hmr:Hipma_0927

3. CTP:phosphatidate cytidyltransferase, EC 2.7.7.41
   CTP + 1,2-diacyl-sn-glycerol 3-phosphate <=> PPi + CDP-diacylglycerol  (cytosol)
   Genes: hhq:HPSH169_01240

4. CDPdiacylglycerol:sn-glycerol-3-phosphate 3-phosphatidyltransferase, EC 2.7.8.5
   Glycerol-3-phosphate + CDP-diacylglycerol <=> CMP + Phosphatidylglycerophosphate + H+  (cytosol)
   Genes: hhq:HPSH169_02345

5. Phosphatidylglycerophosphate phosphohydrolase, EC 3.1.3.27
   H2O + Phosphatidylglycerophosphate <=> Phosphate + Phosphatidylglycerol  (cytosol)
   Genes: hhq:HPSH169_03780

6. cardiolipin synthase, EC 2.7.8.-
   2 Phosphatidylglycerol <=> Glycerol + Cardiolipin  (cytosol)
   Genes: acit:HPK19_19135

7. CDPdiacylglycerol phosphatidylhydrolase, EC 3.6.1.26
   H2O + CDP-diacylglycerol <=> CMP + 2 H+ + 1,2-diacyl-sn-glycerol 3-phosphate  (cytosol)
   Genes: hhq:HPSH169_04455

8. Phosphatidylcholine phosphatidohydrolase, EC 3.1.4.4
   Lecithin + H2O <=> Choline + H+ + 1,2-diacyl-sn-glycerol 3-phosphate  (cytosol)
   Genes: hmr:Hipma_0927

9. Phosphatidylethanolamine 2-acylhydrolase, EC 3.1.1.4
   H2O + Phosphatidylethanolamine <=> L-2-Lysophosphatidylethanolamine + Carboxylic acid + H+  (cytosol)
   Genes: hhq:HPSH169_02570

10. Phosphatidylserine 1-acylhydrolase, EC 3.1.1.32
   H2O + ps_BS <=> 2-Acyl-sn-glycero-3-phosphoserine + Carboxylic acid + H+  (cytosol)
   Genes: hhq:HPSH169_02570

11. Phosphatidylethanolamine 1-acylhydrolase, EC 3.1.1.32
   H2O + Phosphatidylethanolamine <=> L-1-Lysophosphatidylethanolamine + Carboxylic acid + H+  (cytosol)
   Genes: hhq:HPSH169_02570

12. Phosphatidylcholine 2-acylhydrolase, EC 3.1.1.4
   H2O + Lecithin <=> Fatty acid + H+ + 2-Lysolecithin  (cytosol)
   Genes: hhq:HPSH169_02570

13. Phosphatidylcholine 1-acylhydrolase, EC 3.1.1.32
   H2O + Lecithin <=> 3-Lysolecithin + H+ + Fatty acid  (cytosol)
   Genes: hhq:HPSH169_02570

14. 1.1.1.8-RXN, EC 1.1.1.94
   NAD + Glycerol-3-phosphate <=> NADH + H+ + Glycerone-phosphate  (cytosol)
   Genes: hhq:HPSH169_04890

15. Glycerol-3-Phosphate Dehydrogenase (Nad(P)+)-(Nadp), EC 1.1.1.94
   NADP + Glycerol-3-phosphate <=> NADPH + H+ + Glycerone-phosphate  (cytosol)
   Genes: hhq:HPSH169_04890

Subsystem: Glycerophospholipid metabolism